Cardiolipin Biosynthesis CL(16:0/16:1(9Z)/20:3(5Z,8Z,11Z)/20:4(5Z,8Z,11Z,14Z)) (SMP0083540, PW084558)

Organism: Caenorhabditis elegans
Category: Metabolite Pathway / Metabolic

Description
Cardiolipin (CL) is an important component of the inner mitochondrial membrane where it constitutes about 20% of the total lipid composition. It is essential for the optimal function of numerous enzymes that are involved in mitochondrial energy metabolism (Wikipedia). Cardiolipin biosynthesis occurs mainly in the mitochondria, but there also exists an alternative synthesis route for CDP-diacylglycerol that takes place in the endoplasmic reticulum. This second route may supplement this pathway. All membrane-localized enzymes are coloured dark green in the image. First, dihydroxyacetone phosphate (or glycerone phosphate) from glycolysis is used by the cytosolic enzyme glycerol-3-phosphate dehydrogenase [NAD(+)] to synthesize sn-glycerol 3-phosphate. Second, the mitochondrial outer membrane enzyme glycerol-3-phosphate acyltransferase esterifies an acyl-group to the sn-1 position of sn-glycerol 3-phosphate to form 1-acyl-sn-glycerol 3-phosphate (lysophosphatidic acid or LPA). Third, the enzyme 1-acyl-sn-glycerol-3-phosphate acyltransferase converts LPA into phosphatidic acid (PA or 1,2-diacyl-sn-glycerol 3-phosphate) by esterifying an acyl-group to the sn-2 position of the glycerol backbone. PA is then transferred to the inner mitochondrial membrane to continue cardiolipin synthesis. Fourth, magnesium-dependent phosphatidate cytidylyltransferase catalyzes the conversion of PA into CDP-diacylglycerol. Fifth, CDP-diacylglycerol--glycerol-3-phosphate 3-phosphatidyltransferase synthesizes phosphatidylglycerophosphate (PGP). Sixth, phosphatidylglycerophosphatase and protein-tyrosine phosphatase dephosphorylates PGP to form phosphatidylglycerol (PG). Last, cardiolipin synthase catalyzes the synthesis of cardiolipin by transferring a phosphatidyl group from a second CDP-diacylglycerol to PG.

Reactions and transport
1. NADH + Dihydroxyacetone phosphate + Hydrogen Ion => NAD + Glycerol 3-phosphate; catalysed by Glycerol-3-phosphate dehydrogenase [NAD(+)], cytoplasmic (gpdh-2)
2. Palmityl-CoA + Glycerol 3-phosphate => Coenzyme A + LPA(16:0/0:0); catalysed by Probable glycerol-3-phosphate acyltransferase, mitochondrial (acl-6)
3. LPA(16:0/0:0) + Palmitoleyl-CoA => Coenzyme A + PA(16:0/16:1(9Z)); catalysed by Putative 1-acyl-sn-glycerol-3-phosphate acyltransferase acl-1 (acl-1)
4. Transport: PA(16:0/16:1(9Z)) [Mitochondrial Outer Membrane] => PA(16:0/16:1(9Z)) [Mitochondrial Inner Membrane]
5. Cytidine triphosphate + PA(16:0/16:1(9Z)) => CDP-DG(16:0/16:1(9Z)) + Pyrophosphate; catalysed by Phosphatidate cytidylyltransferase (cdgs-1); EC 2.7.7.41
6. CDP-DG(16:0/16:1(9Z)) + Glycerol 3-phosphate => PGP(16:0/16:1(9Z)) + Cytidine monophosphate; catalysed by CDP-diacylglycerol--glycerol-3-phosphate 3-phosphatidyltransferase (pgs-1); EC 2.7.8.5
7. PGP(16:0/16:1(9Z)) + Water => PG(16:0/16:1(9Z)) + Phosphate; catalysed by Uncharacterized protein (F13D11.3)
8. PG(16:0/16:1(9Z)) + CDP-DG(20:3(5Z,8Z,11Z)/20:4(5Z,8Z,11Z,14Z)) => Cytidine monophosphate + CL(16:0/16:1(9Z)/20:3(5Z,8Z,11Z)/20:4(5Z,8Z,11Z,14Z)); catalysed by Probable cardiolipin synthase (CMP-forming) (crls-1)

Linked pathways
Glycolysis via Dihydroxyacetone phosphate

Proteins
Probable glycerol-3-phosphate dehydrogenase 2 (gpdh-2, P34517); Probable cardiolipin synthase (CMP-forming) (crls-1, O01916); Uncharacterized protein (F13D11.3, Q19388); CDP-diacylglycerol--glycerol-3-phosphate 3-phosphatidyltransferase (pgs-1, Q9BL79); Phosphatidate cytidylyltransferase (cdgs-1, P53439); Putative 1-acyl-sn-glycerol-3-phosphate acyltransferase acl-1 (acl-1, Q93841); Probable glycerol-3-phosphate acyltransferase, mitochondrial (acl-6, Q22949)

Metabolites
CDP-DG(16:0/16:1(9Z)); CDP-DG(20:3(5Z,8Z,11Z)/20:4(5Z,8Z,11Z,14Z)); CL(16:0/16:1(9Z)/20:3(5Z,8Z,11Z)/20:4(5Z,8Z,11Z,14Z)); Coenzyme A; Cytidine monophosphate; Cytidine triphosphate; Dihydroxyacetone phosphate; Glycerol 3-phosphate; Hydrogen Ion; LPA(16:0/0:0); NAD; NADH; PA(16:0/16:1(9Z)); PG(16:0/16:1(9Z)); PGP(16:0/16:1(9Z)); Palmitoleyl-CoA; Palmityl-CoA; Phosphate; Pyrophosphate; Water

References
PMID 22409430, PMID 28978773, PMID 26121959, PMID 7906398, PMID 9851916, PMID 24449268